Cardiolipin Biosynthesis CL(a-13:0/a-13:0/i-21:0/25:0) (SMP0350404)

Organism: Homo sapiens
Category: Metabolite Pathway / Metabolic

Description:
Cardiolipin (CL) is an important component of the inner mitochondrial membrane where it constitutes about 20% of the total lipid composition. It is essential for the optimal function of numerous enzymes that are involved in mitochondrial energy metabolism (Wikipedia). Cardiolipin biosynthesis occurs mainly in the mitochondria, but there also exists an alternative synthesis route for CDP-diacylglycerol that takes place in the endoplasmic reticulum. This second route may supplement this pathway. All membrane-localized enzymes are coloured dark green in the image. First, dihydroxyacetone phosphate (or glycerone phosphate) from glycolysis is used by the cytosolic enzyme glycerol-3-phosphate dehydrogenase [NAD(+)] to synthesize sn-glycerol 3-phosphate. Second, the mitochondrial outer membrane enzyme glycerol-3-phosphate acyltransferase esterifies an acyl-group to the sn-1 position of sn-glycerol 3-phosphate to form 1-acyl-sn-glycerol 3-phosphate (lysophosphatidic acid or LPA). Third, the enzyme 1-acyl-sn-glycerol-3-phosphate acyltransferase converts LPA into phosphatidic acid (PA or 1,2-diacyl-sn-glycerol 3-phosphate) by esterifying an acyl-group to the sn-2 position of the glycerol backbone. PA is then transferred to the inner mitochondrial membrane to continue cardiolipin synthesis. Fourth, magnesium-dependent phosphatidate cytidylyltransferase catalyzes the conversion of PA into CDP-diacylglycerol. Fifth, CDP-diacylglycerol--glycerol-3-phosphate 3-phosphatidyltransferase synthesizes phosphatidylglycerophosphate (PGP). Sixth, phosphatidylglycerophosphatase and protein-tyrosine phosphatase dephosphorylates PGP to form phosphatidylglycerol (PG). Last, cardiolipin synthase catalyzes the synthesis of cardiolipin by transferring a phosphatidyl group from a second CDP-diacylglycerol to PG. It requires a divalent metal cation cofactor.

Reactions among these elements:
1. Dihydroxyacetone phosphate + NADH => Glycerol 3-phosphate + NAD; enzyme: Glycerol-3-phosphate dehydrogenase [NAD(+)], cytoplasmic (GPD1)
2. Anteisotridecanoyl-CoA + Glycerol 3-phosphate => Coenzyme A + LysoPA(a-13:0/0:0); enzyme: Glycerol-3-phosphate acyltransferase (GPAM)
3. LysoPA(a-13:0/0:0) + Anteisotridecanoyl-CoA => PA(a-13:0/a-13:0) + Coenzyme A; enzyme: 1-Acyl-sn-glycerol-3-phosphate acyltransferase epsilon (AGPAT5)
4. Cytidine triphosphate + PA(a-13:0/a-13:0) => Pyrophosphate + CDP-DG(a-13:0/a-13:0); enzyme: Phosphatidate cytidylyltransferase 2 (CDS2)
5. CDP-DG(a-13:0/a-13:0) + Glycerol 3-phosphate => PGP(a-13:0/a-13:0) + Cytidine monophosphate; enzyme: CDP-diacylglycerol--glycerol-3-phosphate 3-phosphatidyltransferase, mitochondrial (PGS1)

Proteins:
Glycerol-3-phosphate dehydrogenase [NAD(+)], cytoplasmic (GPD1, P21695); 1-Acyl-sn-glycerol-3-phosphate acyltransferase epsilon (AGPAT5, Q9NUQ2); Phosphatidate cytidylyltransferase 2 (CDS2, O95674); CDP-diacylglycerol--glycerol-3-phosphate 3-phosphatidyltransferase, mitochondrial (PGS1, Q32NB8); Phosphatidylglycerophosphatase and protein-tyrosine phosphatase 1 (PTPMT1, Q8WUK0); Cardiolipin synthase (CRLS1, Q9UJA2); Glycerol-3-phosphate acyltransferase

Genes in the diagram:
GPAM

Metabolites:
Anteisotridecanoyl-CoA; CDP-DG(a-13:0/a-13:0); Coenzyme A; Cytidine monophosphate; Cytidine triphosphate; Dihydroxyacetone phosphate; Glycerol 3-phosphate; Hydrogen Ion; LysoPA(a-13:0/0:0); NAD; NADH; PA(a-13:0/a-13:0); PG(16:0/16:0); PGP(a-13:0/a-13:0); Phosphate; Pyrophosphate; Water

References:
PMID 16678169, PMID 21173190, PMID 22409430, PMID 18238778, PMID 24549054, PMID 7772607, PMID 14702039, PMID 17974005